Organism: Mus musculus
Category: Metabolic
Propagated by homology from PW017417

Summary:
A triglyceride (TG, triacylglycerol, TAG, or triacylglyceride) is an ester derived from glycerol and three fatty acids. Triglycerides are the main constituents of body fat in humans and other animals, as well as vegetable fat. They are also present in the blood to enable the bidirectional transference of adipose fat and blood glucose from the liver, and are a major component of human skin oils (Wikipedia). De novo biosynthesis of triglycerides is also known as the phosphatidic acid pathway, and it is mainly associated with the liver and adipose tissue. All membrane-localized enzymes are coloured dark green in the image. First, dihydroxyacetone phosphate (or glycerone phosphate) from glycolysis is used by the cytosolic enzyme glycerol-3-phosphate dehydrogenase [NAD(+)] to synthesize sn-glycerol 3-phosphate. Second, the mitochondrial outer membrane enzyme glycerol-3-phosphate acyltransferase esterifies an acyl-group to the sn-1 position of sn-glycerol 3-phosphate to form 1-acyl-sn-glycerol 3-phosphate (lysophosphatidic acid or LPA). The next three steps are localized to the endoplasmic reticulum membrane. The enzyme 1-acyl-sn-glycerol-3-phosphate acyltransferase converts LPA into phosphatidic acid (1,2-diacyl-sn-glycerol 3-phosphate) by esterifying an acyl-group to the sn-2 position of the glycerol backbone. Next, magnesium-dependent phosphatidate phosphatase catalyzes the conversion of phosphatidic acid into diacylglycerol. Last, the enzyme diacylglycerol O-acyltransferase synthesizes triacylglycerol from diacylglycerol and a fatty acyl-CoA.

Steps:
1. NADH + Dihydroxyacetone phosphate + Hydrogen Ion => NAD + Glycerol 3-phosphate; catalyst: Glycerol-3-phosphate dehydrogenase [NAD(+)], cytoplasmic (Gpd1)
2. Tetradecanoyl-CoA + Glycerol 3-phosphate => Coenzyme A + LPA(14:0/0:0); catalyst: Glycerol-3-phosphate acyltransferase 1, mitochondrial (Gpam)
3. Transport: LPA(14:0/0:0) [Mitochondrial Outer Membrane] => LPA(14:0/0:0) [Endoplasmic Reticulum Membrane]
4. LPA(14:0/0:0) + Meadoyl-CoA => Coenzyme A + PA(14:0/20:3(5Z,8Z,11Z)); catalyst: 1-acyl-sn-glycerol-3-phosphate acyltransferase beta (Agpat2)
5. Water + PA(14:0/20:3(5Z,8Z,11Z)) => DG(14:0/20:3(5Z,8Z,11Z)/0:0) + Phosphate; catalyst: Phosphatidate phosphatase LPIN1 (Lpin1)
6. Eicosapentaenoyl-CoA + DG(14:0/20:3(5Z,8Z,11Z)/0:0) => Coenzyme A + TG(14:0/20:3(5Z,8Z,11Z)/20:5(5Z,8Z,11Z,14Z,17Z)); catalyst: Diacylglycerol O-acyltransferase 1 (Dgat1)

Linked pathways:
Glycolysis via Dihydroxyacetone phosphate

Proteins:
Diacylglycerol O-acyltransferase 1 (Dgat1, Q9Z2A7); Glycerol-3-phosphate acyltransferase 1, mitochondrial (Gpam, Q61586); Phosphatidate phosphatase LPIN1 (Lpin1, Q91ZP3); 1-acyl-sn-glycerol-3-phosphate acyltransferase beta (Agpat2, Q8K3K7); Glycerol-3-phosphate dehydrogenase [NAD(+)], cytoplasmic (Gpd1, P13707)

Metabolites:
Coenzyme A; DG(14:0/20:3(5Z,8Z,11Z)/0:0); Dihydroxyacetone phosphate; Eicosapentaenoyl-CoA; Glycerol 3-phosphate; Hydrogen Ion; LPA(14:0/0:0); Meadoyl-CoA; NAD; NADH; PA(14:0/20:3(5Z,8Z,11Z)); Phosphate; TG(14:0/20:3(5Z,8Z,11Z)/20:5(5Z,8Z,11Z,14Z,17Z)); Tetradecanoyl-CoA; Water

References:
PMID 8944226

Pathway: De Novo Triacylglycerol Biosynthesis TG(14:0/20:3(5Z,8Z,11Z)/20:5(5Z,8Z,11Z,14Z,17Z)) (SMP0064236, PW065246)